Ascorbate and aldarate metabolism in Escherichia coli O104 H4 str ON2011
Subsystem of AGORA2 Escherichia coli O104 H4 str ON2011, a genome-scale metabolic model of Escherichia coli O104 H4 str ON2011, version 2.01. It holds 8 reactions and 10 genes.

1. 2-Dehydro-3-deoxy-L-arabinonate hydro-lyase (2DDPENTHL), EC 4.2.1.43
   2-Dehydro-3-deoxy-L-pentonate -> 2,5-Dioxopentanoate + H2O  (cytosol)
   Genes: O79_RS0104665 or WP_000048190.1
   MetaNetX MNXR7131

2. L-ascorbate 6-phosphate lactonase (ASCBPL), EC 3.1.1.-
   L-ascorbate-6-phosphate + H2O -> 3-keto-L-gulonate-6-phosphate + H+  (cytosol)
   Genes: O79_RS0118120
   MetaNetX MNXR68413

3. galactarate dehydratase (GALCTD), EC 4.2.1.42
   D-Galactarate -> 5-Dehydro-4-deoxy-D-glucarate + H2O  (cytosol)
   Genes: O79_RS0119675 or (O79_RS0123305 or WP_001226604.1)
   MetaNetX MNXR2498

4. 5-dehydro-4-deoxyglucarate aldolase (GLCRAL), EC 4.1.2.20
   5-Dehydro-4-deoxy-D-glucarate -> 2-Hydroxy-3-oxopropanoate + Pyruvate  (cytosol)
   Genes: O79_RS0119660
   MetaNetX MNXR2674

5. 2-dehydro-3-deoxyglucarate aldolase (EC 4.1.2.20) (2DH3DGLCA)
   2-Hydroxy-3-oxopropanoate + Pyruvate <-> 2-Dehydro-3-deoxy-D-glucarate  (cytosol)
   Genes: O79_RS0119660
   MetaNetX MNXR6097

6. glucarate dehydratase (GLCRD), EC 4.2.1.40
   D-glucarate(2-) -> 5-Dehydro-4-deoxy-D-glucarate + H2O  (cytosol)
   Genes: WP_000098237.1 or O79_RS0101070
   MetaNetX MNXR2675

7. D-glucarate hydro-lyase (GLCRHL), EC 4.2.1.40
   D-glucarate(2-) -> 2-Dehydro-3-deoxy-D-glucarate + H2O  (cytosol)
   Genes: WP_000098237.1 or O79_RS0101070
   MetaNetX MNXR17798

8. L-Gulono-1,4-lactone lactonohydrolase (LGCN14LACH)
   L-gulono-1,4-lactone + H2O <-> L-gulonate + H+  (cytosol)
   Genes: WP_000635545.1